One subsystem of EMBL GEMs Acetonema longum DSM 6540, a genome-scale metabolic model of Acetonema longum DSM 6540: 7 reactions and 17 genes.
The model file names no subsystems; reactions are grouped by the subsystem or pathway that their identifiers have in BiGG, VMH, KEGG or MetaCyc, so a group may be only a fragment of its pathway.

1. Aconitase, EC 4.2.1.3
   Citrate <=> Isocitrate  (cytosol)
   Genes: WP_004093824.1 or WP_004099181.1 or (WP_004093014.1 and WP_004093016.1)

2. Aconitase (half-reaction B, Isocitrate hydro-lyase), EC 4.2.1.3
   Cis-Aconitate + H2O <=> Isocitrate  (cytosol)
   Genes: WP_004093824.1

3. Aconitase (half-reaction A, Citrate hydro-lyase), EC 4.2.1.3
   Citrate <=> Cis-Aconitate + H2O  (cytosol)
   Genes: WP_004093824.1

4. Citrate lyase, EC 4.1.3.6
   Citrate => Acetate + Oxaloacetate  (cytosol)
   Genes: (WP_004098995.1 and WP_004099177.1 and WP_004099179.1) or (WP_004099177.1 and WP_004099179.1 and WP_004099180.1)

5. Malate dehydrogenase, EC 1.1.1.37
   L-Malate + NAD+ <=> H+ + NADH + Oxaloacetate  (cytosol)
   Genes: WP_004092302.1 or WP_004093818.1

6. Fumarase, EC 4.2.1.2
   Fumarate + H2O <=> L-Malate  (cytosol)
   Genes: (WP_004095322.1 and WP_004095324.1) or (WP_004096375.1 and WP_004096377.1)

7. Succinate dehydrogenase, EC 1.3.5.1
   FADH2 + Fumarate => FAD + Succinate  (cytosol)
   Genes: WP_004096369.1 and WP_004096371.1 and WP_004096373.1

Genes: WP_004093824.1, WP_004099181.1, WP_004093014.1, WP_004093016.1, WP_004098995.1, WP_004099177.1, WP_004099179.1, WP_004099180.1, WP_004095322.1, WP_004095324.1, WP_004096375.1, WP_004096377.1, WP_004092302.1, WP_004093818.1, WP_004096369.1, WP_004096371.1, WP_004096373.1

Subsystem: Citric Acid Cycle